L-tyrosine biosynthesis I in an organism or community that the file does not name
Subsystem of GCA_010120595.1 (dienerlab/2026_strain_course), a genome-scale metabolic model of an organism or community that the file does not name. It holds 14 reactions and 4 genes.

reaction | equation | compartment | EC | gene rule | PMID
Chorismate pyruvatemutase | Chorismate => Prephenate | cytosol | 5.4.99.5 | CP038020_1_1230 | -
Prephenate:NAD+ oxidoreductase(decarboxylating) | NAD + Prephenate => CO2 + NADH + p-hydroxyphenylpyruvate | cytosol | 1.3.1.12 | CP038020_1_1225 | -
L-Tyrosine:2-oxoglutarate aminotransferase | 2-Oxoglutarate + L-Tyrosine <=> L-Glutamate + p-hydroxyphenylpyruvate | cytosol | 2.6.1.1, 2.6.1.57, 2.6.1.27 | CP038020_1_1385 or CP038020_1_433 | -
L-Aspartate:2-oxoglutarate aminotransferase | 2-Oxoglutarate + L-Aspartate <=> L-Glutamate + Oxaloacetate | cytosol | 2.6.1.1, 2.6.1.57, 2.6.1.27 | CP038020_1_1385 or CP038020_1_433 | -
L-Tryptophan:2-oxoglutarate aminotransferase | 2-Oxoglutarate + L-Tryptophan <=> L-Glutamate + Indolepyruvate | cytosol | 2.6.1.1, 2.6.1.57, 2.6.1.27 | CP038020_1_1385 or CP038020_1_433 | -
L-Phenylalanine:2-oxoglutarate aminotransferase | 2-Oxoglutarate + L-Phenylalanine <=> L-Glutamate + Phenylpyruvate | cytosol | 2.6.1.1, 2.6.1.57, 2.6.1.27 | CP038020_1_1385 or CP038020_1_433 | -
L-Cysteine:2-oxoglutarate aminotransferase | 2-Oxoglutarate + L-Cysteine <=> L-Glutamate + Mercaptopyruvate | cytosol | 2.6.1.1, 2.6.1.57, 2.6.1.27 | CP038020_1_1385 or CP038020_1_433 | -
L-Cysteate:2-oxoglutarate aminotransferase | 2-Oxoglutarate + L-Cysteate <=> L-Glutamate + 3-Sulfopyruvate | cytosol | 2.6.1.1, 2.6.1.57, 2.6.1.27 | CP038020_1_1385 or CP038020_1_433 | -
3-Sulfino-L-alanine:2-oxoglutarate aminotransferase | 2-Oxoglutarate + 3-Sulfinoalanine <=> L-Glutamate + 3-Sulfinopyruvate | cytosol | 2.6.1.1, 2.6.1.57, 2.6.1.27 | CP038020_1_1385 or CP038020_1_433 | -
5-Hydroxy-L-tryptophan:2-oxoglutarate aminotransferase | 2-Oxoglutarate + 5-Hydroxy-L-tryptophan <=> L-Glutamate + 5-Hydroxyindolepyruvate | cytosol | 2.6.1.1, 2.6.1.57, 2.6.1.27 | CP038020_1_1385 or CP038020_1_433 | -
2-keto-4-methylthiobutyrate transamination | L-Glutamate + 4-methylthio 2-oxobutyrate <=> L-Methionine + 2-Oxoglutarate | cytosol | 2.6.1.1, 2.6.1.57, 2.6.1.27 | CP038020_1_1385 or CP038020_1_433 | -
L-erythro-4-Hydroxyglutamate:2-oxoglutarate aminotransferase | 2-Oxoglutarate + (2S,4R)-2-amino-4-hydroxypentanedioate <=> L-Glutamate + (2R)-2-hydroxy-4-oxopentanedioate | cytosol | 2.6.1.1, 2.6.1.57, 2.6.1.27 | CP038020_1_1385 or CP038020_1_433 | -
methionine aminotransferase | L-Tyrosine + 4-methylthio 2-oxobutyrate <=> L-Methionine + p-hydroxyphenylpyruvate | cytosol | 2.6.1.1, 2.6.1.57, 2.6.1.5, 2.6.1.27 | CP038020_1_1385 or CP038020_1_433 | -
L-arogenate:2-oxoglutarate aminotransferase | Oxaloacetate + Pretyrosine <=> L-Aspartate + Prephenate | cytosol | 2.6.1.1, 2.6.1.57, 2.6.1.27 | CP038020_1_1385 or CP038020_1_433 | -

Genes: CP038020_1_1385, CP038020_1_433, CP038020_1_1230, CP038020_1_1225